Cardiolipin Biosynthesis CL(a-13:0/15:0/19:0/i-19:0) (SMP0678728)

Organism: Rattus norvegicus
Category: Metabolite Pathway / Metabolic
Propagated by homology from SMP0232079

Description
Cardiolipin (CL) is an important component of the inner mitochondrial membrane where it constitutes about 20% of the total lipid composition. It is essential for the optimal function of numerous enzymes that are involved in mitochondrial energy metabolism (Wikipedia). Cardiolipin biosynthesis occurs mainly in the mitochondria, but there also exists an alternative synthesis route for CDP-diacylglycerol that takes place in the endoplasmic reticulum. This second route may supplement this pathway. All membrane-localized enzymes are coloured dark green in the image. First, dihydroxyacetone phosphate (or glycerone phosphate) from glycolysis is used by the cytosolic enzyme glycerol-3-phosphate dehydrogenase [NAD(+)] to synthesize sn-glycerol 3-phosphate. Second, the mitochondrial outer membrane enzyme glycerol-3-phosphate acyltransferase esterifies an acyl-group to the sn-1 position of sn-glycerol 3-phosphate to form 1-acyl-sn-glycerol 3-phosphate (lysophosphatidic acid or LPA). Third, the enzyme 1-acyl-sn-glycerol-3-phosphate acyltransferase converts LPA into phosphatidic acid (PA or 1,2-diacyl-sn-glycerol 3-phosphate) by esterifying an acyl-group to the sn-2 position of the glycerol backbone. PA is then transferred to the inner mitochondrial membrane to continue cardiolipin synthesis. Fourth, magnesium-dependent phosphatidate cytidylyltransferase catalyzes the conversion of PA into CDP-diacylglycerol. Fifth, CDP-diacylglycerol--glycerol-3-phosphate 3-phosphatidyltransferase synthesizes phosphatidylglycerophosphate (PGP). Sixth, phosphatidylglycerophosphatase and protein-tyrosine phosphatase dephosphorylates PGP to form phosphatidylglycerol (PG). Last, cardiolipin synthase catalyzes the synthesis of cardiolipin by transferring a phosphatidyl group from a second CDP-diacylglycerol to PG. It requires a divalent metal cation cofactor.

References
PMID 15057822, PMID 22673903, PMID 15489334, PMID 15632090